Glyoxylate and dicarboxylate metabolism in Lactiplantibacillus plantarum
Subsystem of Lactobacillus plantarum strain D13 (Tjmoutinho/Lactobacillus), a genome-scale metabolic model of Lactiplantibacillus plantarum. It holds 7 reactions and 6 genes.
The model file names no subsystems; reactions are grouped by the subsystem or pathway that their identifiers have in BiGG, VMH, KEGG or MetaCyc, so a group may be only a fragment of its pathway.

reaction | equation | compartment | EC | gene rule | PMID
(R)-Glycerate:NAD+ oxidoreductase | NAD + Glycerate <-> NADH + H+ + Tartronate semialdehyde | cytosol | 1.1.1.60 | 1590_._594_._peg_._1739 or 1590_._594_._peg_._1739 | -
(R)-Glycerate:NADP+ oxidoreductase | NADP + Glycerate <-> NADPH + H+ + Tartronate semialdehyde | cytosol | 1.1.1.60 | 1590_._594_._peg_._1739 or 1590_._594_._peg_._1739 | -
(R,R)-tartrate hydro-lyase (oxaloacetate-forming) | Tartrate -> H2O + Oxaloacetate | cytosol | 4.2.1.32 | 1590_._594_._peg_._3230 or 1590_._594_._peg_._3231 | -
Glycolate:NADP+ oxidoreductase | NADP + Glycolate <-> NADPH + Glyoxalate + H+ | cytosol | 1.1.1.26, 1.1.1.79 | 1590_._594_._peg_._885 and 1590_._594_._peg_._885 | -
Glycolate:NAD+ oxidoreductase | NAD + Glycolate <-> NADH + Glyoxalate + H+ | cytosol | 1.1.1.26, 1.1.1.29, 1.1.99.14 | (1590_._594_._peg_._885 and 1590_._594_._peg_._885) or 1590_._594_._peg_._885 | -
glycine synthase | NAD + Glycine + Tetrahydrofolate <-> NADH + CO2 + NH3 + 5-10-Methylenetetrahydrofolate | cytosol | 1.4.4.2, 1.8.1.4, 2.1.2.10 | 1590_._594_._peg_._2372 | -
hydroxypyruvate carboxy-lyase (glycolaldehyde-forming) | H+ + Hydroxypyruvate <-> CO2 + Glycolaldehyde | cytosol | 4.1.1.40 | 1590_._594_._peg_._2184 | -

Genes: 1590_._594_._peg_._1739, 1590_._594_._peg_._3230, 1590_._594_._peg_._3231, 1590_._594_._peg_._885, 1590_._594_._peg_._2372, 1590_._594_._peg_._2184